Pathway: Nucleotide metabolism - Mongoliitalea daihaiensis
KEGG pathway mda01232
Organism: Mongoliitalea daihaiensis (Prokaryotes > Bacteria > Bacteroidota > Mongoliitalea)
Genes are placed on KEGG's reference pathway by orthology. The organism may not use every step.
Class: Pathway map

Deoxyribonucleotide biosynthesis, ADP/GDP/CDP/UDP => dATP/dGTP/dCTP/dUTP (module M00053, complete in this genome):
(1) ADP => dADP. dADP + Thioredoxin disulfide + H2O <=> Thioredoxin + ADP (R02017, EC 1.17.4.1). Catalysed by ribonucleoside-diphosphate reductase alpha chain: IPZ59_10155; ribonucleoside-diphosphate reductase beta chain: IPZ59_10150.
(2) dADP <=> dATP. ATP + dADP <=> ADP + dATP (R01137, EC 2.7.4.6). Catalysed by nucleoside-diphosphate kinase: IPZ59_06050.
(3) New starting compound: GDP => dGDP. dGDP + Thioredoxin disulfide + H2O <=> GDP + Thioredoxin (R02019, EC 1.17.4.1). Catalysed by ribonucleoside-diphosphate reductase alpha chain: IPZ59_10155; ribonucleoside-diphosphate reductase beta chain: IPZ59_10150.
(4) dGDP <=> dGTP. ATP + dGDP <=> ADP + dGTP (R01857, EC 2.7.4.6). Catalysed by nucleoside-diphosphate kinase: IPZ59_06050.
(5) New starting compound: CDP => dCDP. dCDP + Thioredoxin disulfide + H2O <=> Thioredoxin + CDP (R02024, EC 1.17.4.1). Catalysed by ribonucleoside-diphosphate reductase alpha chain: IPZ59_10155; ribonucleoside-diphosphate reductase beta chain: IPZ59_10150.
(6) dCDP <=> dCTP. ATP + dCDP <=> ADP + dCTP (R02326, EC 2.7.4.6). Catalysed by nucleoside-diphosphate kinase: IPZ59_06050.
(7) New starting compound: UDP <=> dUDP. dUDP + Thioredoxin disulfide + H2O <=> Thioredoxin + UDP (R02018, EC 1.17.4.1). Catalysed by ribonucleoside-diphosphate reductase alpha chain: IPZ59_10155; ribonucleoside-diphosphate reductase beta chain: IPZ59_10150.
(8) dUDP <=> dUTP. ATP + dUDP <=> ADP + dUTP (R02331, EC 2.7.4.6). Catalysed by nucleoside-diphosphate kinase: IPZ59_06050.

Guanine ribonucleotide biosynthesis, IMP => GDP,GTP (module M00050, complete in this genome):
(1) IMP => Xanthosine 5'-phosphate. IMP + NAD+ + H2O <=> Xanthosine 5'-phosphate + NADH + H+ (R01130, EC 1.1.1.205). Catalysed by IMP dehydrogenase: guaB (IPZ59_05295).
(2) Xanthosine 5'-phosphate => GMP. ATP + Xanthosine 5'-phosphate + Ammonia <=> AMP + Diphosphate + GMP (R01230, EC 6.3.5.2). Catalysed by GMP synthase (glutamine-hydrolysing): guaA (IPZ59_18165). Alternatively: ATP + Xanthosine 5'-phosphate + L-Glutamine + H2O <=> AMP + Diphosphate + GMP + L-Glutamate (R01231, EC 6.3.5.2). Catalysed by GMP synthase (glutamine-hydrolysing): guaA.
(3) GMP <=> GDP. ATP + GMP <=> ADP + GDP (R00332, EC 2.7.4.8). Catalysed by guanylate kinase: gmk (IPZ59_02515).
(4) GDP <=> GTP. ATP + GDP <=> ADP + GTP (R00330, EC 2.7.4.6). Catalysed by nucleoside-diphosphate kinase: IPZ59_06050.

Pyrimidine ribonucleotide biosynthesis, UMP => UDP/UTP,CDP/CTP (module M00052, complete in this genome):
(1) UMP <=> UDP. ATP + UMP <=> ADP + UDP (R00158, EC 2.7.4.22). Catalysed by uridylate kinase: IPZ59_09610.
(2) UDP <=> UTP. ATP + UDP <=> ADP + UTP (R00156, EC 2.7.4.6). Catalysed by nucleoside-diphosphate kinase: IPZ59_06050.
(3) UTP => CTP. ATP + UTP + Ammonia <=> ADP + Orthophosphate + CTP (R00571, EC 6.3.4.2). Catalysed by CTP synthase: IPZ59_12640. Alternatively: ATP + UTP + L-Glutamine + H2O <=> ADP + Orthophosphate + CTP + L-Glutamate (R00573, EC 6.3.4.2). Catalysed by CTP synthase: IPZ59_12640.
(4) CTP <=> CDP. ATP + CDP <=> ADP + CTP (R00570, EC 2.7.4.6). Catalysed by nucleoside-diphosphate kinase: IPZ59_06050.

Adenine ribonucleotide biosynthesis, IMP => ADP,ATP (module M00049, complete in this genome):
(1) IMP => N6-(1,2-Dicarboxyethyl)-AMP. GTP + IMP + L-Aspartate <=> GDP + Orthophosphate + N6-(1,2-Dicarboxyethyl)-AMP (R01135, EC 6.3.4.4). Catalysed by adenylosuccinate synthase: IPZ59_10220.
(2) N6-(1,2-Dicarboxyethyl)-AMP => AMP. N6-(1,2-Dicarboxyethyl)-AMP <=> Fumarate + AMP (R01083, EC 4.3.2.2). Catalysed by adenylosuccinate lyase: purB (IPZ59_12550).
(3) AMP <=> ADP. ATP + AMP <=> 2 ADP (R00127, EC 2.7.4.3). Catalysed by adenylate kinase: IPZ59_02885.
(4) ADP <=> ATP. ATP + NDP <=> ADP + Nucleoside triphosphate (R00331, EC 2.7.4.6). Catalysed by nucleoside-diphosphate kinase: IPZ59_06050.

Pyrimidine deoxyribonucleotide biosynthesis, UDP => dTTP (module M00938, partly present):
(1) UDP <=> dUDP. Reaction R02018 (IPZ59_10155, IPZ59_10150), as in step 7 of module M00053.
(2) dUDP <=> dUTP. Reaction R02331 (IPZ59_06050), as in step 8 of module M00053.
(3) dUTP => dUMP. dUTP + H2O <=> dUMP + Diphosphate (R02100, EC 3.6.1.23). Catalysed by dUTP diphosphatase: dut (IPZ59_10735), dut (IPZ59_14440).
(4) dUMP => dTMP. dUMP + 5,10-Methylenetetrahydrofolate <=> Dihydrofolate + dTMP (R02101, EC 2.1.1.45). Catalysed by thymidylate synthase: IPZ59_10940.
(5) dTMP => dTDP. Reaction R02094. No gene is listed for this step.
(6) dTDP <=> dTTP. ATP + dTDP <=> ADP + dTTP (R02093, EC 2.7.4.6). Catalysed by nucleoside-diphosphate kinase: IPZ59_06050.

Guanine ribonucleotide degradation, GMP => Urate (module M00959, partly present):
(1) GMP => Guanosine. GMP + H2O <=> Guanosine + Orthophosphate (R01227, EC 3.1.3.5). Catalysed by 5'-nucleotidase: IPZ59_19760; 5'/3'-nucleotidase: surE (IPZ59_17350).
(2) Guanosine <=> Guanine. Guanosine + Orthophosphate <=> Guanine + alpha-D-Ribose 1-phosphate (R02147, EC 2.4.2.1). Catalysed by purine-nucleoside phosphorylase: IPZ59_08245, IPZ59_08250.
(3) Guanine => Xanthine. Guanine + H2O <=> Xanthine + Ammonia (R01676, EC 3.5.4.3). Catalysed by guanine deaminase: IPZ59_19040.
(4) Xanthine => Urate. Reaction R02103 or R02107. No gene is listed for this step.

Further reactions:
- IMP => Inosine. IMP + H2O <=> Inosine + Orthophosphate (R01126, EC 3.1.3.5). Catalysed by 5'-nucleotidase: IPZ59_19760; 5'/3'-nucleotidase: surE.
- AMP => Adenosine. AMP + H2O <=> Adenosine + Orthophosphate (R00183, EC 3.1.3.5). Catalysed by 5'-nucleotidase: IPZ59_19760; 5'/3'-nucleotidase: surE.
- Inosine <=> Hypoxanthine. Inosine + Orthophosphate <=> Hypoxanthine + alpha-D-Ribose 1-phosphate (R01863, EC 2.4.2.1). Catalysed by purine-nucleoside phosphorylase: IPZ59_08245, IPZ59_08250.
- Adenine => Hypoxanthine. Adenine + H2O <=> Hypoxanthine + Ammonia (R01244, EC 3.5.4.2). Catalysed by adenine deaminase: ade (IPZ59_01780).
- Hypoxanthine => IMP. IMP + Diphosphate <=> Hypoxanthine + 5-Phospho-alpha-D-ribose 1-diphosphate (R01132, EC 2.4.2.8). Catalysed by hypoxanthine phosphoribosyltransferase: hpt (IPZ59_02880).
- dGTP => Deoxyguanosine. dGTP + H2O <=> Deoxyguanosine + Triphosphate (R01856, EC 3.1.5.1). Catalysed by dGTPase: dgt (IPZ59_00585), dgt (IPZ59_06325).
- dGMP => Deoxyguanosine. dGMP + H2O <=> Deoxyguanosine + Orthophosphate (R01968, EC 3.1.3.5). Catalysed by 5'-nucleotidase: IPZ59_19760; 5'/3'-nucleotidase: surE.
- Deoxyguanosine <=> Guanine. Deoxyguanosine + Orthophosphate <=> Guanine + 2-Deoxy-D-ribose 1-phosphate (R01969, EC 2.4.2.1). Catalysed by purine-nucleoside phosphorylase: IPZ59_08245, IPZ59_08250.
- Guanine => GMP. GMP + Diphosphate <=> Guanine + 5-Phospho-alpha-D-ribose 1-diphosphate (R01229, EC 2.4.2.8). Catalysed by hypoxanthine phosphoribosyltransferase: hpt.
- dGMP <=> dGDP. ATP + dGMP <=> ADP + dGDP (R02090, EC 2.7.4.8). Catalysed by guanylate kinase: gmk.
- Uracil => UMP. UMP + Diphosphate <=> Uracil + 5-Phospho-alpha-D-ribose 1-diphosphate (R00966, EC 2.4.2.9). Catalysed by uracil phosphoribosyltransferase: upp (IPZ59_02865); pyrimidine operon attenuation protein / uracil phosphoribosyltransferase: pyrR (IPZ59_07350), IPZ59_08725.
- UMP => Uridine. UMP + H2O <=> Uridine + Orthophosphate (R00963, EC 3.1.3.5). Catalysed by 5'-nucleotidase: IPZ59_19760; 5'/3'-nucleotidase: surE.
- Uridine => UMP. ATP + Uridine <=> ADP + UMP (R00964, EC 2.7.1.48). Catalysed by uridine kinase: udk (IPZ59_06410).
- Uridine => UMP. GTP + Uridine <=> GDP + UMP (R00968, EC 2.7.1.48). Catalysed by uridine kinase: udk.
- Uridine <=> Uracil. Uridine + Orthophosphate <=> Uracil + alpha-D-Ribose 1-phosphate (R01876, EC 2.4.2.3). Catalysed by uridine phosphorylase: IPZ59_03070.
- CMP => Cytidine. CMP + H2O <=> Cytidine + Orthophosphate (R00511, EC 3.1.3.5). Catalysed by 5'-nucleotidase: IPZ59_19760; 5'/3'-nucleotidase: surE.
- Cytidine => CMP. ATP + Cytidine <=> ADP + CMP (R00513, EC 2.7.1.48). Catalysed by uridine kinase: udk.
- CMP <=> CDP. ATP + CMP <=> ADP + CDP (R00512, EC 2.7.4.25). Catalysed by CMP/dCMP kinase: IPZ59_01775.
- Cytidine => CMP. GTP + Cytidine <=> GDP + CMP (R00517, EC 2.7.1.48). Catalysed by uridine kinase: udk.
- Cytidine => Uridine. Cytidine + H2O <=> Uridine + Ammonia (R01878, EC 3.5.4.5). Catalysed by cytidine deaminase: IPZ59_02930.
- dCMP => dUMP. dCMP + H2O <=> dUMP + Ammonia (R01663, EC 3.5.4.12). Catalysed by dCMP deaminase: IPZ59_15110.
- dUMP => Deoxyuridine. dUMP + H2O <=> Deoxyuridine + Orthophosphate (R02102, EC 3.1.3.5). Catalysed by 5'-nucleotidase: IPZ59_19760; 5'/3'-nucleotidase: surE.
- Deoxyuridine => dUMP. ATP + Deoxyuridine <=> ADP + dUMP (R02099, EC 2.7.1.21). Catalysed by thymidine kinase: IPZ59_05365.
- dCMP => Deoxycytidine. dCMP + H2O <=> Deoxycytidine + Orthophosphate (R01664, EC 3.1.3.5). Catalysed by 5'-nucleotidase: IPZ59_19760; 5'/3'-nucleotidase: surE.
- Deoxycytidine => dCMP. ATP + Deoxycytidine <=> ADP + dCMP (R01666, EC 2.7.1.74). Catalysed by deoxyadenosine/deoxycytidine kinase: IPZ59_13745.
- dCMP <=> dCDP. ATP + dCMP <=> ADP + dCDP (R01665, EC 2.7.4.25). Catalysed by CMP/dCMP kinase: IPZ59_01775.
- Deoxycytidine => Deoxyuridine. Deoxycytidine + H2O <=> Deoxyuridine + Ammonia (R02485, EC 3.5.4.5). Catalysed by cytidine deaminase: IPZ59_02930.
- dTMP => Thymidine. dTMP + H2O <=> Thymidine + Orthophosphate (R01569, EC 3.1.3.5). Catalysed by 5'-nucleotidase: IPZ59_19760; 5'/3'-nucleotidase: surE.
- Thymidine => dTMP. ATP + Thymidine <=> ADP + dTMP (R01567, EC 2.7.1.21). Catalysed by thymidine kinase: IPZ59_05365.
- dTTP => dTMP. dTTP + H2O <=> dTMP + Diphosphate (R11323, EC 3.6.1.-). Catalysed by nucleoside triphosphate pyrophosphatase: maf (IPZ59_18480).
- Adenosine <=> Adenine. Adenosine + Orthophosphate <=> Adenine + alpha-D-Ribose 1-phosphate (R01561, EC 2.4.2.1). Catalysed by purine-nucleoside phosphorylase: IPZ59_08245, IPZ59_08250.
- Xanthine => Xanthosine 5'-phosphate. Xanthosine 5'-phosphate + Diphosphate <=> Xanthine + 5-Phospho-alpha-D-ribose 1-diphosphate (R02142, EC 2.4.2.8). Catalysed by hypoxanthine phosphoribosyltransferase: hpt.
- Xanthosine 5'-phosphate => Xanthosine. Xanthosine 5'-phosphate + H2O <=> Xanthosine + Orthophosphate (R02719, EC 3.1.3.5). Catalysed by 5'-nucleotidase: IPZ59_19760; 5'/3'-nucleotidase: surE.
- Xanthosine <=> Xanthine. Xanthosine + Orthophosphate <=> Xanthine + alpha-D-Ribose 1-phosphate (R02297, EC 2.4.2.1). Catalysed by purine-nucleoside phosphorylase: IPZ59_08245, IPZ59_08250.
- UTP => UMP. UTP + H2O <=> UMP + Diphosphate (R00662, EC 3.6.1.-). Catalysed by nucleoside triphosphate pyrophosphatase: maf.
- CTP => CMP. CTP + H2O <=> CMP + Diphosphate (R00515, EC 3.6.1.-). Catalysed by nucleoside triphosphate pyrophosphatase: maf.
- XTP => Xanthosine 5'-phosphate. XTP + H2O <=> Xanthosine 5'-phosphate + Diphosphate (R02720, EC 3.6.1.66). Catalysed by XTP/dITP diphosphohydrolase: IPZ59_06415.
- dIDP <=> dITP. ATP + dIDP <=> ADP + dITP (R03530, EC 2.7.4.6). Catalysed by nucleoside-diphosphate kinase: IPZ59_06050.
- dITP => 2'-Deoxyinosine 5'-phosphate. dITP + H2O <=> 2'-Deoxyinosine 5'-phosphate + Diphosphate (R03531, EC 3.6.1.66). Catalysed by XTP/dITP diphosphohydrolase: IPZ59_06415.
- 2'-Deoxyinosine 5'-phosphate => Deoxyinosine. 2'-Deoxyinosine 5'-phosphate + H2O <=> Deoxyinosine + Orthophosphate (R12958, EC 3.1.3.5). Catalysed by 5'-nucleotidase: IPZ59_19760; 5'/3'-nucleotidase: surE.
- Deoxyinosine <=> Hypoxanthine. Deoxyinosine + Orthophosphate <=> Hypoxanthine + 2-Deoxy-D-ribose 1-phosphate (R02748, EC 2.4.2.1). Catalysed by purine-nucleoside phosphorylase: IPZ59_08245, IPZ59_08250.
- XTP => XDP. XTP + H2O <=> XDP + Orthophosphate (R12589, EC 3.6.1.73). Catalysed by inosine/xanthosine triphosphatase: yjjX (IPZ59_05965).
- ITP => IDP. ITP + H2O <=> IDP + Orthophosphate (R00719, EC 3.6.1.73). Catalysed by inosine/xanthosine triphosphatase: yjjX.
- IDP <=> ITP. ATP + IDP <=> ADP + ITP (R00722, EC 2.7.4.6). Catalysed by nucleoside-diphosphate kinase: IPZ59_06050.
- dAMP <=> dADP. ATP + dAMP <=> ADP + dADP (R01547, EC 2.7.4.3). Catalysed by adenylate kinase: IPZ59_02885.
- dAMP => Deoxyadenosine. dAMP + H2O <=> Deoxyadenosine + Orthophosphate (R02088, EC 3.1.3.5). Catalysed by 5'-nucleotidase: IPZ59_19760; 5'/3'-nucleotidase: surE.
- Deoxyadenosine => dAMP. ATP + Deoxyadenosine <=> ADP + dAMP (R02089, EC 2.7.1.76). Catalysed by deoxyadenosine/deoxycytidine kinase: IPZ59_13745.
- Deoxyadenosine <=> Adenine. Deoxyadenosine + Orthophosphate <=> Adenine + 2-Deoxy-D-ribose 1-phosphate (R02557, EC 2.4.2.1). Catalysed by purine-nucleoside phosphorylase: IPZ59_08245, IPZ59_08250.

Modules complete in this genome:
- Adenine ribonucleotide biosynthesis, IMP => ADP,ATP (M00049)
- Guanine ribonucleotide biosynthesis, IMP => GDP,GTP (M00050)
- Pyrimidine ribonucleotide biosynthesis, UMP => UDP/UTP,CDP/CTP (M00052)
- Deoxyribonucleotide biosynthesis, ADP/GDP/CDP/UDP => dATP/dGTP/dCTP/dUTP (M00053)
